A KEGG organism pathway
Organism: Corynebacterium ulcerans BR-AD22 (Prokaryotes > Bacteria > Actinomycetota > Corynebacterium)
Derived from the reference map by orthology, which does not show that the pathway is active here.

[Reactions]
- L-Selenocysteine => L-Alanine + Hydrogen selenide. L-Selenocysteine + Reduced acceptor <=> Hydrogen selenide + L-Alanine + Acceptor (R03599, EC 4.4.1.16). Catalysed by cysteine desulfurase / selenocysteine lyase: sufS (CULC22_01203).
- Selenohomocysteine => L-Selenomethionine. Selenohomocysteine + 5-Methyltetrahydropteroyltri-L-glutamate <=> L-Selenomethionine + Tetrahydropteroyltri-L-glutamate (R09365, EC 2.1.1.13). Catalysed by 5-methyltetrahydrofolate--homocysteine methyltransferase: metH (CULC22_01122).
- L-Selenomethionine => Selenomethionyl-tRNA(Met). ATP + L-Selenomethionine + tRNA(Met) <=> AMP + Diphosphate + Selenomethionyl-tRNA(Met) (R04773, EC 6.1.1.10). Catalysed by methionyl-tRNA synthetase: metG (CULC22_00733).
- Selenite => Hydrogen selenide. Hydrogen selenide + 3 NADP+ + 3 H2O <=> Selenite + 3 NADPH + 5 H+ (R03596, EC 1.8.1.9). Catalysed by thioredoxin reductase (NADPH): trxB (CULC22_02344).
- Methylselenic acid => Methaneselenol. 2 NADPH + 2 H+ + Methylselenic acid <=> 2 NADP+ + 2 H2O + Methaneselenol (R09372, EC 1.8.1.9). Catalysed by thioredoxin reductase (NADPH): trxB.

This pathway is Selenocompound metabolism - Corynebacterium ulcerans BR-AD22.
KEGG pathway cul00450
Class: Metabolism > Metabolism of other amino acids
